Nucleotide excision repair - Lysobacter antibioticus 76
KEGG pathway lab03420
Organism: Lysobacter antibioticus 76 (Prokaryotes > Bacteria > other Gammaproteobacteria > Lysobacter)
Derived from the reference map by orthology, which does not show that the pathway is active here.
Class: Genetic Information Processing > Replication and repair

Genes:
- mfd (LA76x_3576): transcription-repair coupling factor [K03723; EC 5.6.2.4]
- uvrA (LA76x_0633): excinuclease ABC subunit A [K03701]
- uvrA (LA76x_1978): excinuclease ABC subunit A [K03701]
- uvrB (LA76x_1742): excinuclease ABC subunit B [K03702]
- uvrC (LA76x_2212): excinuclease ABC subunit C [K03703]
- uvrD (LA76x_0273): DNA helicase II [K03657; EC 5.6.2.4]
- LA76x_0385: uvrD/REP helicase N-terminal domain protein [K03657; EC 5.6.2.4]
- polA (LA76x_0279): DNA polymerase I family protein [K02335; EC 2.7.7.7]
- ligA (LA76x_2465): DNA ligase, NAD-dependent [K01972; EC 6.5.1.2]
